A KEGG organism pathway
Organism: Nostoc sp. UHCC 0926 (Prokaryotes > Bacteria > Cyanobacteriota > Nostoc)
Derived from the reference map by orthology, which does not show that the pathway is active here.
Only part of this genome's gene assignments is listed here.

Reaction sequence 1 (genes listed for only part of it):
(1) D-Glyceraldehyde 3-phosphate + Pyruvate <=> 1-Deoxy-D-xylulose 5-phosphate. Pyruvate + D-Glyceraldehyde 3-phosphate <=> 1-Deoxy-D-xylulose 5-phosphate + CO2 (R05636, EC 2.2.1.7). Catalysed by 1-deoxy-D-xylulose-5-phosphate synthase: dxs (PQG02_19780).
(2) 1-Deoxy-D-xylulose 5-phosphate => 2-C-Methyl-D-erythritol 4-phosphate. 2-C-Methyl-D-erythritol 4-phosphate + NADP+ <=> 1-Deoxy-D-xylulose 5-phosphate + NADPH + H+ (R05688, EC 1.1.1.267). Catalysed by 1-deoxy-D-xylulose-5-phosphate reductoisomerase: dxr (PQG02_03935).
(3) 2-C-Methyl-D-erythritol 4-phosphate => 4-(Cytidine 5'-diphospho)-2-C-methyl-D-erythritol. 2-C-Methyl-D-erythritol 4-phosphate + CTP <=> 4-(Cytidine 5'-diphospho)-2-C-methyl-D-erythritol + Diphosphate (R05633, EC 2.7.7.60). Catalysed by 2-C-methyl-D-erythritol 4-phosphate cytidylyltransferase: ispD (PQG02_26200).
(4) 4-(Cytidine 5'-diphospho)-2-C-methyl-D-erythritol => 2-Phospho-4-(cytidine 5'-diphospho)-2-C-methyl-D-erythritol. 4-(Cytidine 5'-diphospho)-2-C-methyl-D-erythritol + ATP <=> 2-Phospho-4-(cytidine 5'-diphospho)-2-C-methyl-D-erythritol + ADP (R05634, EC 2.7.1.148). Catalysed by 4-diphosphocytidyl-2-C-methyl-D-erythritol kinase: ispE (PQG02_17030).
(5) 2-Phospho-4-(cytidine 5'-diphospho)-2-C-methyl-D-erythritol => 2-C-Methyl-D-erythritol 2,4-cyclodiphosphate. 2-Phospho-4-(cytidine 5'-diphospho)-2-C-methyl-D-erythritol <=> 2-C-Methyl-D-erythritol 2,4-cyclodiphosphate + CMP (R05637, EC 4.6.1.12). Catalysed by 2-C-methyl-D-erythritol 2,4-cyclodiphosphate synthase: ispF (PQG02_02795).
(6) 2-C-Methyl-D-erythritol 2,4-cyclodiphosphate => 1-Hydroxy-2-methyl-2-butenyl 4-diphosphate. 2-C-Methyl-D-erythritol 2,4-cyclodiphosphate + 2 Reduced ferredoxin <=> 1-Hydroxy-2-methyl-2-butenyl 4-diphosphate + H2O + 2 Oxidized ferredoxin (R08689, EC 1.17.7.1). Catalysed by (E)-4-hydroxy-3-methylbut-2-enyl-diphosphate synthase: ispG (PQG02_26230). Alternatively: 1-Hydroxy-2-methyl-2-butenyl 4-diphosphate + H2O + Oxidized flavodoxin <=> 2-C-Methyl-D-erythritol 2,4-cyclodiphosphate + Reduced flavodoxin (R10859, EC 1.17.7.3). Catalysed by (E)-4-hydroxy-3-methylbut-2-enyl-diphosphate synthase: ispG.
(7) 1-Hydroxy-2-methyl-2-butenyl 4-diphosphate => Isopentenyl diphosphate. Reaction R05884.
(8) Isopentenyl diphosphate <=> Dimethylallyl diphosphate (R01123, EC 5.3.3.2). Catalysed by isopentenyl-diphosphate Delta-isomerase: fni (PQG02_04310).

Further reactions:
  Geranyl diphosphate => all-trans-Nonaprenyl diphosphate. Geranyl diphosphate + 7 Isopentenyl diphosphate <=> all-trans-Nonaprenyl diphosphate + 7 Diphosphate (R09250, EC 2.5.1.84). Catalysed by all-trans-nonaprenyl-diphosphate synthase: sds (PQG02_10160).
  Geranylgeranyl diphosphate => Phytyl diphosphate. Geranylgeranyl diphosphate + 3 H+ + 3 NADPH <=> Phytyl diphosphate + 3 NADP+ (R02063, EC 1.3.1.83). Catalysed by geranylgeranyl diphosphate/geranylgeranyl-bacteriochlorophyllide a reductase: chlP (PQG02_21510).
  Geranylgeranyl diphosphate => all-trans-Nonaprenyl diphosphate. Geranylgeranyl diphosphate + 5 Isopentenyl diphosphate <=> all-trans-Nonaprenyl diphosphate + 5 Diphosphate (R09251, EC 2.5.1.85). Catalysed by all-trans-nonaprenyl-diphosphate synthase: sds.

Name of this pathway: Terpenoid backbone biosynthesis - Nostoc sp. UHCC 0926
KEGG pathway nosq00900
Class: Metabolism > Metabolism of terpenoids and polyketides

Modules complete in this genome:
  C5 isoprenoid biosynthesis, non-mevalonate pathway (M00096)
